One subsystem of iCN718 strain model 470.1345, a genome-scale metabolic model of Acinetobacter baumannii strain 470.1345: 12 reactions and 12 genes.

1. Cystathionine b-lyase, EC 4.4.1.8
   L-Cystathionine + H2O -> L-Homocysteine + Ammonium + Pyruvate  (cytosol)
   Genes: ABAYE0405

2. Methionine synthase, EC 2.1.1.13
   5-Methyltetrahydrofolate + L-Homocysteine <-> H+ + L-Methionine + 5,6,7,8-Tetrahydrofolate  (cytosol)
   Genes: ABAYE2822

3. Methionyl-tRNA synthetase, EC 6.1.1.10
   ATP C10H12N5O13P3 + L-Methionine + TRNA(Met) -> AMP C10H12N5O7P + L-Methionyl-tRNA (Met) + Diphosphate  (cytosol)
   Genes: metG

4. Methionyl-tRNA formyltransferase, EC 2.1.2.9
   10-Formyltetrahydrofolate + L-Methionyl-tRNA (Met) -> N-Formylmethionyl-tRNA + H+ + 5,6,7,8-Tetrahydrofolate  (cytosol)
   Genes: ABAYE0022

5. Methionine adenosyltransferase, EC 2.5.1.6
   ATP C10H12N5O13P3 + H2O + L-Methionine -> S-Adenosyl-L-methionine + Phosphate + Diphosphate  (cytosol)
   Genes: ABAYE2118

6. Cytosine 5 methyltransferase, EC 2.1.1.37
   S-Adenosyl-L-methionine + Cytosine <-> 5-Methylcytosine + S-Adenosyl-L-homocysteine + H+  (cytosol)
   Genes: ABAYE0084

7. S-adenosylhomocysteine nucleosidase, EC 3.2.2.9
   S-Adenosyl-L-homocysteine + H2O <-> Adenine + S-Ribosyl-L-homocysteine  (cytosol)
   Genes: ABAYE3028 or ABAYE3846

8. MS_1
   H+ + L-Homocysteine + 5 Methyltetrahydropteroyltri L glutamate C25H36N8O12 <-> Tetrahydropteroyltri L glutamate C24H34N8O12 + L-Methionine  (cytosol)
   Genes: glyA

9. O succinylhomoserine lyase  H2S, EC 2.5.1.-, 2.5.1.48
   Hydrogen sulfide + O-Succinyl-L-homoserine <-> L-Homocysteine + Succinate  (cytosol)
   Genes: ABAYE1970

10. O-aceytlhomoserine thiol lyase
   O Acetyl L homoserine C6H11NO4 + Hydrogen sulfide <-> Acetate + L-Homocysteine  (cytosol)
   Genes: ABAYE0264

11. HCYSS2
   O Acetyl L homoserine C6H11NO4 + Reduced thioredoxin + Thiosulfate <-> Acetate + H+ + L-Homocysteine + Sulfite + Oxidized thioredoxin  (cytosol)
   Genes: ABAYE0264

12. Homoserine O trans acetylase, EC 2.3.1.31
   Acetyl-CoA + L-Homoserine <-> O Acetyl L homoserine C6H11NO4 + Coenzyme A  (cytosol)
   Genes: ABAYE3293

Subsystem: Methionine metabolism